Valine, leucine, and isoleucine metabolism in Eshraghiella crossota DSM 2876
Subsystem of Butyrivibrio crossotus DSM 2876 (cgj-tang/MAMBO_MCMC_run), a genome-scale metabolic model of Eshraghiella crossota DSM 2876. It holds 20 reactions and 18 genes.
The model file names no subsystems; reactions are grouped by the subsystem or pathway that their identifiers have in BiGG, VMH, KEGG or MetaCyc, so a group may be only a fragment of its pathway.

- 2 isobutyryl-CoA(4-) + O2 => 2 2-Methylprop-2-enoyl-CoA + 2 H2O in the cytosol. acyl-CoA dehydrogenase (Isobutiryl-CoA) (EC 1.3.8.1), encoded by 0000000.0.peg.195.
- (R)-2,3-Dihydroxy-3-methylbutanoate => 3-methyl-2-oxobutanoate + H2O in the cytosol. dihydroxy-acid dehydratase (2,3-dihydroxy-3-methylbutanoate) (EC 4.2.1.9), encoded by 511680.4.peg.1697.
- 3-Carboxy-3-hydroxy-4-methylpentanoate + CoA + H+ <=> 3-methyl-2-oxobutanoate + Acetyl-CoA + H2O in the cytosol. 3-methyl-2-oxobutanoate synthase (EC 2.3.3.13, 4.1.3.12), encoded by 511680.4.peg.1133 or 511680.4.peg.2060.
- 2-Oxoglutarate + L-valine <=> 3-methyl-2-oxobutanoate + L-glutamate(1-) in the cytosol. valine transaminase (EC 2.6.1.42), encoded by 511680.4.peg.2055 or 511680.4.peg.390.
- 2-Oxoglutarate + L-isoleucine <=> 3-methyl-2-oxopentanoate + L-glutamate(1-) in the cytosol. isoleucine transaminase (EC 2.6.1.42), encoded by 511680.4.peg.2055 or 511680.4.peg.390.
- 2-Oxoglutarate + L-leucine <=> 4-methyl-2-oxopentanoate + L-glutamate(1-) in the cytosol. leucine transaminase (EC 2.6.1.6), encoded by 511680.4.peg.2055 or 511680.4.peg.390.
- 3-Carboxy-2-hydroxy-4-methylpentanoate + NAD+ <=> 3-Carboxy-4-methyl-2-oxopentanoate + H+ + NADH in the cytosol. 3-isopropylmalate dehydrogenase (EC 1.1.1.85), encoded by 511680.4.peg.1698.
- 3-Carboxy-4-methyl-2-oxopentanoate + H+ => 4-methyl-2-oxopentanoate + CO2 in the cytosol. 2-Oxo-4-methyl-3-carboxypentanoate decarboxylation (EC 1.1.1.85), no gene assigned.
- 3-Carboxy-2-hydroxy-4-methylpentanoate <=> 2-Isopropylmaleate + H2O in the cytosol. 3-isopropylmalate dehydratase (EC 4.2.1.33), encoded by 511680.4.peg.366 and 511680.4.peg.367.
- 2-Isopropylmaleate + H2O <=> 3-Carboxy-3-hydroxy-4-methylpentanoate in the cytosol. 2-isopropylmalate hydratase (EC 4.2.1.33), encoded by 0000000.0.peg.366 and 0000000.0.peg.367.
- (R)-2,3-Dihydroxy-3-methylbutanoate + NADP+ <=> (S)-2-Acetolactate + H+ + NADPH in the cytosol. ketol-acid reductoisomerase (2,3-dihydroxy-3-methylbutanoate) (EC 1.1.1.86), encoded by 511680.4.peg.370.
- (S)-2-Acetolactate <=> 2-Oxo-3-hydroxyisovalerate in the cytosol. (S)-2-Acetolactate isomerase (EC 5.4.99.3, 1.1.1.86), encoded by 0000000.0.peg.370.
- (R)-2,3-Dihydroxy-3-methylbutanoate + NADP+ <=> 2-Oxo-3-hydroxyisovalerate + H+ + NADPH in the cytosol. ketol-acid reductoisomerase (2,3-dihydroxy-3-methylbutanoate) (EC 1.1.1.86), encoded by 511680.4.peg.370.
- L-threonine => 2-Oxobutanoate + Ammonium in the cytosol. L-threonine deaminase (EC 4.3.1.19), encoded by 511680.4.peg.39.
- 2-Oxobutanoate + Hydroxy ethyl Thiamin diphosphate <=> (S)-2-Aceto-2-hydroxybutanoate + Thiamine diphosphate in the cytosol. (S)-2-Aceto-2-hydroxybutanoate pyruvate-lyase (carboxylating) (EC 2.2.1.6), encoded by (511680.4.peg.1696 and 511680.4.peg.371) or (511680.4.peg.769 and 511680.4.peg.770).
- (S)-2-Aceto-2-hydroxybutanoate <=> (R)-3-Hydroxy-3-methyl-2-oxopentanoate in the cytosol. (S)-2-Aceto-2-hydroxybutanoate isomerase (EC 1.1.1.86, 5.4.99.3), encoded by 0000000.0.peg.370.
- (R)-2,3-Dihydroxy-3-methylpentanoate + NADP+ <=> (R)-3-Hydroxy-3-methyl-2-oxopentanoate + H+ + NADPH in the cytosol. (R)-2,3-Dihydroxy-3-methylpentanoate:NADP+ oxidoreductase (EC 1.1.1.86), encoded by 0000000.0.peg.370.
- (S)-2-Aceto-2-hydroxybutanoate + H+ + NADPH <=> (R)-2,3-Dihydroxy-3-methylpentanoate + NADP+ in the cytosol. ketol-acid reductoisomerase (2-Acetolactate) (EC 1.1.1.86), encoded by 511680.4.peg.370.
- (R)-2,3-Dihydroxy-3-methylpentanoate => 3-methyl-2-oxopentanoate + H2O in the cytosol. Dihydroxy-acid dehydratase (2,3-dihydroxy-3-methylpentanoate) (EC 4.2.1.9), encoded by 511680.4.peg.1697.
- S-Acetyldihydrolipoamide + Thiamine diphosphate => Hydroxy ethyl Thiamin diphosphate + lipoamide in the cytosol. Lipoamide synthase (EC 1.2.4.1), no gene assigned.